One subsystem of Lreu_ra_ke (Lactobacillus_reuteri_MM41A_GEM), a genome-scale metabolic model of Limosilactobacillus reuteri: 4 reactions and 1 gene.

1. Taurocholate amidohydrolase
   H2O + Taurocholate <-> Taurine + Cholic acid  (unknownCompartment1)
   Genes: MBLCLPDI_00818
   Note: Included by getKEGGModelFromOrganism (using HMMs)

2. Glycocholate amidohydrolase
   H2O + Glycocholate <-> Glycine + Cholic acid  (unknownCompartment1)
   Genes: MBLCLPDI_00818
   Note: Included by getKEGGModelFromOrganism (using HMMs)

3. Glycochenodeoxycholate amidohydrolase
   H2O + Glycochenodeoxycholate -> Glycine + Chenodeoxycholate  (unknownCompartment1)
   Genes: MBLCLPDI_00818
   Note: Included by getKEGGModelFromOrganism (using HMMs)

4. chenodeoxycholoyltaurine amidohydrolase
   H2O + Taurochenodeoxycholate -> Taurine + Chenodeoxycholate  (unknownCompartment1)
   Genes: MBLCLPDI_00818
   Note: Included by getKEGGModelFromOrganism (using HMMs)

Subsystem: Primary bile acid biosynthesis